A KEGG organism pathway
Organism: Acinetobacter baumannii ACICU (Prokaryotes > Bacteria > other Gammaproteobacteria > Acinetobacter)
The steps and any description are KEGG's general ones. This genome's genes are matched to them by orthology.

Reaction sequence 1 (genes listed for only part of it):
(1) GTP => Formamidopyrimidine nucleoside triphosphate. GTP + H2O <=> Formamidopyrimidine nucleoside triphosphate (R00428, EC 3.5.4.16). Catalysed by GTP cyclohydrolase IA: ACICU_02562.
(2) Formamidopyrimidine nucleoside triphosphate => 2,5-Diaminopyrimidine nucleoside triphosphate. Formamidopyrimidine nucleoside triphosphate + H2O <=> 2,5-Diaminopyrimidine nucleoside triphosphate + Formate (R05046, EC 3.5.4.16). Catalysed by GTP cyclohydrolase IA: ACICU_02562.
(3) 2,5-Diaminopyrimidine nucleoside triphosphate <=> 2,5-Diamino-6-(5'-triphosphoryl-3',4'-trihydroxy-2'-oxopentyl)-amino-4-oxopyrimidine (R05048, EC 3.5.4.16). Catalysed by GTP cyclohydrolase IA: ACICU_02562.
(4) 2,5-Diamino-6-(5'-triphosphoryl-3',4'-trihydroxy-2'-oxopentyl)-amino-4-oxopyrimidine => 7,8-Dihydroneopterin 3'-triphosphate. 7,8-Dihydroneopterin 3'-triphosphate + H2O <=> 2,5-Diamino-6-(5'-triphosphoryl-3',4'-trihydroxy-2'-oxopentyl)-amino-4-oxopyrimidine (R04639, EC 3.5.4.16). Catalysed by GTP cyclohydrolase IA: ACICU_02562.
(5) 7,8-Dihydroneopterin 3'-triphosphate => Dihydroneopterin phosphate. Reaction R04638. No gene is listed for this step.
(6) Dihydroneopterin phosphate => 7,8-Dihydroneopterin. Reaction R04621. No gene is listed for this step.
  Alternative to steps 5-6: 7,8-Dihydroneopterin 3'-triphosphate => 7,8-Dihydroneopterin. 7,8-Dihydroneopterin 3'-triphosphate + 3 H2O <=> 7,8-Dihydroneopterin + 3 Orthophosphate (R04620, EC 3.1.3.1). Catalysed by alkaline phosphatase D: ACICU_02920.
(7) 7,8-Dihydroneopterin => 6-(Hydroxymethyl)-7,8-dihydropterin. 7,8-Dihydroneopterin <=> Glycolaldehyde + 6-(Hydroxymethyl)-7,8-dihydropterin (R03504, EC 4.1.2.25). Catalysed by 7,8-dihydroneopterin aldolase/epimerase/oxygenase: ACICU_02343.
(8) 6-(Hydroxymethyl)-7,8-dihydropterin => 6-Hydroxymethyl-7,8-dihydropterin diphosphate. ATP + 6-(Hydroxymethyl)-7,8-dihydropterin <=> AMP + 6-Hydroxymethyl-7,8-dihydropterin diphosphate (R03503, EC 2.7.6.3). Catalysed by 2-amino-4-hydroxy-6-hydroxymethyldihydropteridine diphosphokinase: ACICU_00588, ACICU_02342.
(9) From the product of step 7: 6-(Hydroxymethyl)-7,8-dihydropterin => Dihydropteroate. 6-(Hydroxymethyl)-7,8-dihydropterin + 4-Aminobenzoate <=> Dihydropteroate + H2O (R03066, EC 2.5.1.15). Catalysed by dihydropteroate synthase: ACICU_02923; dihydropteroate synthase type 1: ACICU_00228.
(10) From the product of step 8: 6-Hydroxymethyl-7,8-dihydropterin diphosphate => Dihydropteroate. 6-Hydroxymethyl-7,8-dihydropterin diphosphate + 4-Aminobenzoate <=> Diphosphate + Dihydropteroate (R03067, EC 2.5.1.15). Catalysed by dihydropteroate synthase: ACICU_02923; dihydropteroate synthase type 1: ACICU_00228.
(11) Dihydropteroate => Dihydrofolate. ATP + Dihydropteroate + L-Glutamate <=> ADP + Orthophosphate + Dihydrofolate (R02237, EC 6.3.2.12, 6.3.2.17). Catalysed by dihydrofolate synthase / folylpolyglutamate synthase: ACICU_03115.
(12) Dihydrofolate <=> Tetrahydrofolate. Tetrahydrofolate + NAD+ <=> Dihydrofolate + NADH + H+ (R00936, EC 1.5.1.3). Catalysed by dihydrofolate reductase: ACICU_00467. Alternatively: Tetrahydrofolate + NADP+ <=> Dihydrofolate + NADPH + H+ (R00939, EC 1.5.1.3). Catalysed by dihydrofolate reductase: ACICU_00467.

Reaction sequence 2:
(1) GTP => Formamidopyrimidine nucleoside triphosphate. Reaction R00428 (ACICU_02562), as in step 1 of reaction sequence 1.
(2) Formamidopyrimidine nucleoside triphosphate => 2,5-Diaminopyrimidine nucleoside triphosphate. Reaction R05046 (ACICU_02562), as in step 2 of reaction sequence 1.
(3) 2,5-Diaminopyrimidine nucleoside triphosphate => 2,5-Diamino-6-(5'-triphosphoryl-3',4'-trihydroxy-2'-oxopentyl)-amino-4-oxopyrimidine. Reaction R05048 (ACICU_02562), as in step 3 of reaction sequence 1.
(4) 2,5-Diamino-6-(5'-triphosphoryl-3',4'-trihydroxy-2'-oxopentyl)-amino-4-oxopyrimidine => 7,8-Dihydroneopterin 3'-triphosphate. Reaction R04639 (ACICU_02562), as in step 4 of reaction sequence 1.
(5) 7,8-Dihydroneopterin 3'-triphosphate => 6-Carboxy-5,6,7,8-tetrahydropterin. 7,8-Dihydroneopterin 3'-triphosphate + H2O <=> 6-Carboxy-5,6,7,8-tetrahydropterin + Acetaldehyde + Triphosphate (R09959, EC 4.1.2.50). Catalysed by 6-pyruvoyltetrahydropterin/6-carboxytetrahydropterin synthase: ACICU_01613.
(6) 6-Carboxy-5,6,7,8-tetrahydropterin => 7-Carboxy-7-carbaguanine. 6-Carboxy-5,6,7,8-tetrahydropterin <=> 7-Carboxy-7-carbaguanine + Ammonia (R10002, EC 4.3.99.3). Catalysed by 7-carboxy-7-deazaguanine synthase: ACICU_02815.
(7) 7-Carboxy-7-carbaguanine => 7-Cyano-7-carbaguanine. 2 ATP + Ammonia + 7-Carboxy-7-carbaguanine <=> 2 AMP + 2 Diphosphate + 7-Cyano-7-carbaguanine (R09978, EC 6.3.4.20). Catalysed by 7-cyano-7-deazaguanine synthase: ACICU_02816.
(8) 7-Cyano-7-carbaguanine => 7-Aminomethyl-7-carbaguanine. 7-Aminomethyl-7-carbaguanine + 2 NADP+ <=> 7-Cyano-7-carbaguanine + 2 NADPH + 2 H+ (R07605, EC 1.7.1.13). Catalysed by 7-cyano-7-deazaguanine reductase: ACICU_02514.

Further reactions:
  GTP => 2,5-Diamino-6-(5-phospho-D-ribosylamino)pyrimidin-4(3H)-one. GTP + 4 H2O <=> Formate + 2,5-Diamino-6-(5-phospho-D-ribosylamino)pyrimidin-4(3H)-one + 2 Orthophosphate (R00425, EC 3.5.4.25). Catalysed by GTP cyclohydrolase II: ACICU_03308; 3,4-dihydroxy 2-butanone 4-phosphate synthase / GTP cyclohydrolase II: ACICU_03588.
  7,8-Dihydroneopterin 3'-triphosphate => 6-Pyruvoyltetrahydropterin. 7,8-Dihydroneopterin 3'-triphosphate <=> 6-Pyruvoyltetrahydropterin + Triphosphate (R04286, EC 4.2.3.12). Catalysed by 6-pyruvoyltetrahydropterin/6-carboxytetrahydropterin synthase: ACICU_01613.
  GTP => (8S)-3',8-Cyclo-7,8-dihydroguanosine 5'-triphosphate. GTP + S-Adenosyl-L-methionine + Reduced acceptor <=> (8S)-3',8-Cyclo-7,8-dihydroguanosine 5'-triphosphate + 5'-Deoxyadenosine + L-Methionine + Acceptor (R09394, EC 4.1.99.22). Catalysed by GTP 3',8-cyclase: ACICU_02125.
  Precursor Z => Molybdopterin. Precursor Z + 2 Thiocarboxy-[sulfur-carrier protein] <=> Molybdopterin + 2 Sulfur-carrier protein (R09395, EC 2.8.1.12). Catalysed by molybdopterin synthase catalytic subunit: ACICU_02123.
  Adenylated molybdopterin => Molybdoenzyme molybdenum cofactor. Adenylated molybdopterin + Molybdate <=> Molybdoenzyme molybdenum cofactor + AMP + H2O (R09735, EC 2.10.1.1). Catalysed by molybdopterin molybdotransferase: ACICU_02121.
  7,8-Dihydroneopterin => 7,8-Dihydroxanthopterin. 7,8-Dihydroneopterin + Oxygen <=> 7,8-Dihydroxanthopterin + Formate + Glycolaldehyde (R11037, EC 1.13.11.81). Catalysed by 7,8-dihydroneopterin aldolase/epimerase/oxygenase: ACICU_02343.
  7,8-Dihydroneopterin <=> 7,8-Dihydromonapterin (R11073, EC 5.1.99.8). Catalysed by 7,8-dihydroneopterin aldolase/epimerase/oxygenase: ACICU_02343.
  Dihydrofolate <=> Folate. Dihydrofolate + NAD+ <=> Folate + NADH + H+ (R02235, EC 1.5.1.3). Catalysed by dihydrofolate reductase: ACICU_00467.
  Folate => Tetrahydrofolate. Tetrahydrofolate + 2 NAD+ <=> Folate + 2 NADH + 2 H+ (R00937, EC 1.5.1.3). Catalysed by dihydrofolate reductase: ACICU_00467.
  Tetrahydrofolate <=> THF-L-glutamate. ATP + Tetrahydrofolate + L-Glutamate <=> ADP + Orthophosphate + THF-L-glutamate (R00942, EC 6.3.2.17). Catalysed by dihydrofolate synthase / folylpolyglutamate synthase: ACICU_03115.
  Folate => Tetrahydrofolate. Tetrahydrofolate + 2 NADP+ <=> Folate + 2 NADPH + 2 H+ (R00940, EC 1.5.1.3). Catalysed by dihydrofolate reductase: ACICU_00467.
  Dihydrofolate <=> Folate. Dihydrofolate + NADP+ <=> Folate + NADPH + H+ (R02236, EC 1.5.1.3). Catalysed by dihydrofolate reductase: ACICU_00467.
  7,8-Dihydrobiopterin => Tetrahydrobiopterin. Tetrahydrobiopterin + NADP+ <=> 7,8-Dihydrobiopterin + NADPH + H+ (R11765, EC 1.5.1.3). Catalysed by dihydrofolate reductase: ACICU_00467.
  Molybdoenzyme molybdenum cofactor => Guanylyl molybdenum cofactor. Molybdoenzyme molybdenum cofactor + GTP <=> Guanylyl molybdenum cofactor + Diphosphate (R11581, EC 2.7.7.77). Catalysed by molybdenum cofactor guanylyltransferase: ACICU_02127.
  Chorismate => 4-Amino-4-deoxychorismate. Chorismate + L-Glutamine <=> 4-Amino-4-deoxychorismate + L-Glutamate (R01716, EC 2.6.1.85). Catalysed by para-aminobenzoate synthetase component I: ACICU_00634.
  4-Amino-4-deoxychorismate => 4-Aminobenzoate. 4-Amino-4-deoxychorismate <=> 4-Aminobenzoate + Pyruvate (R05553, EC 4.1.3.38). Catalysed by 4-amino-4-deoxychorismate lyase: ACICU_02806.
  THF-polyglutamate <=> THF-polyglutamate. ATP + THF-polyglutamate(n) + L-Glutamate <=> ADP + Orthophosphate + THF-polyglutamate(n+1) (R04241, EC 6.3.2.17). Catalysed by dihydrofolate synthase / folylpolyglutamate synthase: ACICU_03115.

The pathway described above: Folate biosynthesis - Acinetobacter baumannii ACICU
KEGG pathway abc00790
Class: Metabolism > Metabolism of cofactors and vitamins

Modules complete in this genome:
  Tetrahydrofolate biosynthesis, GTP => THF (M00126)
  PreQ1 biosynthesis, GTP => 7-Aminomethyl-7-deazaguanine (M00988)
